295405.11 (emmamglass/PATHGENN): D-Glutamine and D-glutamate metabolism
Organism: Bacteroides fragilis YCH46
4 reactions and 4 genes.
The model file names no subsystems; reactions are grouped by the subsystem or pathway that their identifiers have in BiGG, VMH, KEGG or MetaCyc, so a group may be only a fragment of its pathway.
The model names genes by KEGG entries, such as bfr:BF0455. These are probably homologs, not this organism's own genes.

1. D-Glutamine amidohydrolase, EC 3.5.1.2, 3.5.1.35, 3.5.1.38
   D-Glutamine + H2O => D-Glutamate + NH3  (cytosol)
   Genes: bfr:BF0455

2. Glutamate Racemase, EC 5.1.1.3
   L-Glutamate <=> D-Glutamate  (cytosol)
   Genes: bfr:BF0501

3. UDP-N-acetylmuramoyl-L-alanine:D-glutamate ligase(ADP-forming), EC 6.3.2.9
   UDP-N-acetylmuramoyl-L-alanine + ATP + D-Glutamate => UDP-N-acetylmuramoyl-L-alanyl-D-glutamate + ADP + Phosphate + H+  (cytosol)
   Genes: bfr:BF0308

4. UDP-N-acetylmuramate:L-alanine ligase (ADP-forming), EC 6.3.2.8
   ATP + L-Alanine + UDP-MurNAc => ADP + Phosphate + H+ + UDP-N-acetylmuramoyl-L-alanine  (cytosol)
   Genes: bfr:BF0305